Citrate cycle (TCA cycle) in Streptococcus mutans UA159
Subsystem of KBase model GCF_000007465.2, a genome-scale metabolic model of Streptococcus mutans UA159. It holds 6 reactions and 3 genes.
The model file names no subsystems; reactions are grouped by the subsystem or pathway that their identifiers have in BiGG, VMH, KEGG or MetaCyc, so a group may be only a fragment of its pathway.

1. Isocitrate:NADP+ oxidoreductase (decarboxylating) (rxn01387_c0), EC 1.1.1.42
   NADP + Isocitrate ⇌ NADPH + H+ + Oxalosuccinate  (cytosol)
   Genes: SMU_672

2. oxalosuccinate carboxy-lyase (2-oxoglutarate-forming) (rxn00199_c0), EC 1.1.1.42, 4.1.1.-
   H+ + Oxalosuccinate → CO2 + 2-Oxoglutarate  (cytosol)
   Genes: SMU_672

3. isocitrate hydro-lyase (cis-aconitate-forming) (rxn01388_c0), EC 4.2.1.3
   Isocitrate ⇌ H2O + cis-Aconitate  (cytosol)
   Genes: SMU_670

4. citrate hydro-lyase (cis-aconitate-forming) (rxn00974_c0), EC 4.2.1.3, 4.2.1.4
   Citrate ⇌ H2O + cis-Aconitate  (cytosol)
   Genes: SMU_670

5. acetyl-CoA:oxaloacetate C-acetyltransferase (thioester-hydrolysing) (rxn00256_c0), EC 2.3.3.1, 2.3.3.16, 2.3.3.3
   H2O + Acetyl-CoA + Oxaloacetate → CoA + H+ + Citrate  (cytosol)
   Genes: SMU_671

6. Succinate:CoA ligase (ADP-forming) (rxn00285_c0), EC 6.2.1.5
   ATP + CoA + Succinate → ADP + Phosphate + Succinyl-CoA  (cytosol)

Genes: SMU_672, SMU_670, SMU_671